fatty acid elongation -- saturated in an organism or community that the file does not name
Subsystem of bin_002 (David-Lee86/min-com-choc), a genome-scale metabolic model of an organism or community that the file does not name. It holds 5 reactions and 10 genes.

1. (3R)-3-Hydroxyacyl-[acyl-carrier-protein]:NADP+ oxidoreductase
   a 3-oxoacyl-[acp] + NADPH + H+ => a (3R)-3-hydroxyacyl-[acyl-carrier protein] + NADP+  (cytosol)
   Genes: (bin_002_contig13_344315_344782_-) or (bin_002_contig14_157193_158032_-) or (bin_002_contig24_7584_8228_+) or (bin_002_contig13_343989_344306_-) or (bin_002_contig18_120774_121496_-)

2. (3R)-3-hydroxyacyl-[acyl-carrier protein] hydro-lyase (trans-2-enoyl-[acyl-carrier protein]-forming)
   a (3R)-3-hydroxyacyl-[acyl-carrier protein] => a trans-2-enoyl-[acyl-carrier protein] + H2O  (cytosol)
   Genes: (bin_002_contig18_118653_119066_-) or (bin_002_contig18_123790_124233_-)

3. 2,3,4-saturated fatty acyl-[acp] dehydrogenase
   NADPH + a trans-2-enoyl-[acyl-carrier protein] + H+ => a 2,3,4-saturated fatty acyl-[acp] + NADP+  (cytosol)
   Genes: bin_002_contig18_114899_115657_-

4. 3-oxoacyl-[acyl-carrier protein] synthase
   a 2,3,4-saturated fatty acyl-[acp] + a malonyl-[acp] + H+ => a 3-oxoacyl-[acp] + CO2 + a soluble [acyl-carrier protein]  (cytosol)
   Genes: bin_002_contig18_119757_120770_-

5. 2,3,4-saturated-fatty-acid-[acp] reductase
   a trans-2-enoyl-[acyl-carrier protein] + NADH + H+ => a 2,3,4-saturated fatty acyl-[acp] + NAD+  (cytosol)
   Genes: (bin_002_contig12_293278_294207_+) or (bin_002_contig18_114899_115657_-)